# Cardiolipin Biosynthesis CL(18:1(11Z)/22:5(7Z,10Z,13Z,16Z,19Z)/22:5(4Z,7Z,10Z,13Z,16Z)/18:2(9Z,12Z)) (SMP0070728, PW071744)

Organism: Mus musculus
Category: Metabolic

## Summary
Cardiolipin (CL) is an important component of the inner mitochondrial membrane where it constitutes about 20% of the total lipid composition. It is essential for the optimal function of numerous enzymes that are involved in mitochondrial energy metabolism (Wikipedia). Cardiolipin biosynthesis occurs mainly in the mitochondria, but there also exists an alternative synthesis route for CDP-diacylglycerol that takes place in the endoplasmic reticulum. This second route may supplement this pathway. All membrane-localized enzymes are coloured dark green in the image. First, dihydroxyacetone phosphate (or glycerone phosphate) from glycolysis is used by the cytosolic enzyme glycerol-3-phosphate dehydrogenase [NAD(+)] to synthesize sn-glycerol 3-phosphate. Second, the mitochondrial outer membrane enzyme glycerol-3-phosphate acyltransferase esterifies an acyl-group to the sn-1 position of sn-glycerol 3-phosphate to form 1-acyl-sn-glycerol 3-phosphate (lysophosphatidic acid or LPA). Third, the enzyme 1-acyl-sn-glycerol-3-phosphate acyltransferase converts LPA into phosphatidic acid (PA or 1,2-diacyl-sn-glycerol 3-phosphate) by esterifying an acyl-group to the sn-2 position of the glycerol backbone. PA is then transferred to the inner mitochondrial membrane to continue cardiolipin synthesis. Fourth, magnesium-dependent phosphatidate cytidylyltransferase catalyzes the conversion of PA into CDP-diacylglycerol. Fifth, CDP-diacylglycerol--glycerol-3-phosphate 3-phosphatidyltransferase synthesizes phosphatidylglycerophosphate (PGP). Sixth, phosphatidylglycerophosphatase and protein-tyrosine phosphatase dephosphorylates PGP to form phosphatidylglycerol (PG). Last, cardiolipin synthase catalyzes the synthesis of cardiolipin by transferring a phosphatidyl group from a second CDP-diacylglycerol to PG. It requires a divalent metal cation cofactor.

## Proteins
Glycerol-3-phosphate acyltransferase 1, mitochondrial (Gpam, Q61586); Phosphatidylglycerophosphatase and protein-tyrosine phosphatase 1 (Ptpmt1, Q66GT5); CDP-diacylglycerol--glycerol-3-phosphate 3-phosphatidyltransferase, mitochondrial (Pgs1, Q8BHF7); Phosphatidate cytidylyltransferase 2 (Cds2, Q99L43); 1-acyl-sn-glycerol-3-phosphate acyltransferase epsilon (Agpat5, Q9D1E8); Cardiolipin synthase (CMP-forming) (Crls1, Q80ZM8); Glycerol-3-phosphate dehydrogenase [NAD(+)], cytoplasmic (Gpd1, P13707)

## Metabolites
CDP-DG(18:1(11Z)/22:5(7Z,10Z,13Z,16Z,19Z)); CDP-DG(22:5(4Z,7Z,10Z,13Z,16Z)/18:2(9Z,12Z)); CL(18:1(11Z)/22:5(7Z,10Z,13Z,16Z,19Z)/22:5(4Z,7Z,10Z,13Z,16Z)/18:2(9Z,12Z)); Clupanodonoyl-CoA; Coenzyme A; Cytidine monophosphate; Cytidine triphosphate; Dihydroxyacetone phosphate; Glycerol 3-phosphate; Hydrogen Ion; LPA(18:1(11Z)/0:0); NAD; NADH; PA(18:1(11Z)/22:5(7Z,10Z,13Z,16Z,19Z)); PG(18:1(11Z)/22:5(7Z,10Z,13Z,16Z,19Z)); PGP(18:1(11Z)/22:5(7Z,10Z,13Z,16Z,19Z)); Phosphate; Pyrophosphate; Water; cis-Vaccenoyl-CoA

## Steps
1. NADH + Dihydroxyacetone phosphate + Hydrogen Ion => NAD + Glycerol 3-phosphate; catalysed by Glycerol-3-phosphate dehydrogenase [NAD(+)], cytoplasmic (Gpd1)
2. Glycerol 3-phosphate + cis-Vaccenoyl-CoA => Coenzyme A + LPA(18:1(11Z)/0:0); catalysed by Glycerol-3-phosphate acyltransferase 1, mitochondrial (Gpam)
3. Clupanodonoyl-CoA + LPA(18:1(11Z)/0:0) => Coenzyme A + PA(18:1(11Z)/22:5(7Z,10Z,13Z,16Z,19Z)); catalysed by 1-acyl-sn-glycerol-3-phosphate acyltransferase epsilon (Agpat5)
4. Transport: PA(18:1(11Z)/22:5(7Z,10Z,13Z,16Z,19Z)) [Mitochondrial Outer Membrane] => PA(18:1(11Z)/22:5(7Z,10Z,13Z,16Z,19Z)) [Mitochondrial Inner Membrane]
5. Cytidine triphosphate + PA(18:1(11Z)/22:5(7Z,10Z,13Z,16Z,19Z)) => CDP-DG(18:1(11Z)/22:5(7Z,10Z,13Z,16Z,19Z)) + Pyrophosphate; catalysed by Phosphatidate cytidylyltransferase 2 (Cds2); EC 2.7.7.41
6. CDP-DG(18:1(11Z)/22:5(7Z,10Z,13Z,16Z,19Z)) + Glycerol 3-phosphate => Cytidine monophosphate + PGP(18:1(11Z)/22:5(7Z,10Z,13Z,16Z,19Z)); catalysed by CDP-diacylglycerol--glycerol-3-phosphate 3-phosphatidyltransferase, mitochondrial (Pgs1); EC 2.7.8.5
7. Water + PGP(18:1(11Z)/22:5(7Z,10Z,13Z,16Z,19Z)) => Phosphate + PG(18:1(11Z)/22:5(7Z,10Z,13Z,16Z,19Z)); catalysed by Phosphatidylglycerophosphatase and protein-tyrosine phosphatase 1 (Ptpmt1)
8. CDP-DG(22:5(4Z,7Z,10Z,13Z,16Z)/18:2(9Z,12Z)) + PG(18:1(11Z)/22:5(7Z,10Z,13Z,16Z,19Z)) => Cytidine monophosphate + CL(18:1(11Z)/22:5(7Z,10Z,13Z,16Z,19Z)/22:5(4Z,7Z,10Z,13Z,16Z)/18:2(9Z,12Z)); catalysed by Cardiolipin synthase (CMP-forming) (Crls1)

## Linked pathways
Glycolysis via Dihydroxyacetone phosphate